Clostridium_innocuum_HFG2 (aitorres2/Analysis-of-Metabolic-Interactions-in-a-Synthetic-Consortium-Including-Butyrogenic-Gut-Microbes): L-ornithine biosynthesis II
Organism: [Clostridium] innocuum
5 reactions and 6 genes.

1. ATP:L-glutamate 5-phosphotransferase, EC 2.7.2.11
   ATP + L-Glutamate <-> ADP + L-Glutamyl 5-phosphate  (cytosol)
   Genes: contig_30_28201_27431

2. L-glutamate-5-semialdehyde:NADP+ 5-oxidoreductase (phosphorylating), EC 1.2.1.41
   H+ + NADPH + L-Glutamyl 5-phosphate -> Phosphate + NADP + L-Glutamate5-semialdehyde  (cytosol)
   Genes: contig_30_27379_26168

3. L-Glutamate:NAD+ oxidoreductase (deaminating), EC 1.4.1.3
   H2O + NAD + L-Glutamate <-> H+ + NH3 + NADH + 2-Oxoglutarate  (cytosol)
   Genes: contig_4_23991_25298 or contig_58_89021_90349

4. L-Glutamate:NADP+ oxidoreductase (deaminating), EC 1.4.1.3
   H2O + L-Glutamate + NADP <-> H+ + NH3 + 2-Oxoglutarate + NADPH  (cytosol)
   Genes: (contig_4_24003_25301 or contig_58_89021_90349) and contig_58_238391_239773

5. (S)-4-Amino-5-oxopentanoate:NADP+ 5-oxidoreductase, EC 1.2.1.41
   NADPH + L-Glutamyl 1-phosphate -> Phosphate + NADP + L-Glutamate1-semialdehyde  (cytosol)
   Genes: contig_30_27379_26168